KBase model GCF_000021325.1: Sulfur metabolism
Organism: Gluconacetobacter diazotrophicus PA1 5
3 reactions and 2 genes.
The model file names no subsystems; reactions are grouped by the subsystem or pathway that their identifiers have in BiGG, VMH, KEGG or MetaCyc, so a group may be only a fragment of its pathway.

reaction | equation | compartment | EC | gene rule | PMID
AMP,sulfite:thioredoxin-disulfide oxidoreductase(adenosine-5'-phosphosulfate-forming) | APS + trdrd → AMP + H+ + Sulfite + trdox | cytosol | 1.8.4.10 | GDIA_RS15675 | -
hydrogen-sulfide:NADP+ oxidoreductase | 3 H2O + 3 NADP + H2S ⇌ 3 NADPH + 3 H+ + Sulfite | cytosol | 1.8.1.2, 1.8.2.2 | GDIA_RS15655 | -
adenosine 3',5'-bisphosphate,sulfite:oxidized-thioredoxin oxidoreductase (3'-phosphoadenosine-5'-phosphosulfate -forming) | 3-phosphoadenylylsulfate + trdrd → Adenosine 3-5-bisphosphate + H+ + Sulfite + trdox | cytosol | 1.8.4.8 | GDIA_RS15675 | -

Genes: GDIA_RS15675, GDIA_RS15655